One subsystem of Pseudomonas_aeruginosa_PAO1_SEED_model (yw595/SEED), a genome-scale metabolic model of Pseudomonas aeruginosa PAO1: 3 reactions and 3 genes.
The model file names no subsystems; reactions are grouped by the subsystem or pathway that their identifiers have in BiGG, VMH, KEGG or MetaCyc, so a group may be only a fragment of its pathway.

1. Glycerol:NAD+ oxidoreductase, EC 1.1.1.2
   NAD + Glycerol <=> NADH + H+ + D-Glyceraldehyde  (cytosol)
   Genes: adhC

2. ATP:1,2-diacylglycerol 3-phosphotransferase, EC 2.7.1.107
   ATP + 1,2-Diacyl-sn-glycerol <=> ADP + 1,2-diacyl-sn-glycerol 3-phosphate  (cytosol)
   Genes: dgkA

3. ATP:glycerol 3-phosphotransferase, EC 2.7.1.30
   ATP + Glycerol <=> ADP + Glycerol-3-phosphate  (cytosol)
   Genes: PA3582,PA3579,PA1487

Subsystem: Glycerolipid metabolism